AGORA2 Klebsiella pneumoniae subsp pneumoniae KPNIH4: Reactions with no subsystem
Organism: Klebsiella pneumoniae subsp pneumoniae KPNIH4
1 reaction.

reaction | equation | compartment | EC | gene rule | PMID
bio1 | 0.0030965 10-Formyltetrahydrofolate + 0.0030965 2-Demethylmenaquinone 8 + 0.0030965 5-Methyltetrahydrofolate + 0.0030965 acyl carrier protein + 0.025011 Peptidoglycan polymer (n subunits) + 0.0030965 Adenosylcobalamin + 0.42793 L-alanine + 0.0030965 S-Adenosyl-L-methionine + 0.2467 L-arginine + 0.20083 L-asparagine + 0.20083 L-aspartate + 40.1102 ATP + 0.0030965 calcium(2+) + 0.0030965 Chloride + 0.010648 cardiolipin (tetraoctadecanoyl, n-C18:0) + 0.010648 cardiolipin (14-methyl-hexadecanoyl, anteiso-C17) + 0.010648 cardiolipin (15-methyl-hexadecanoyl, iso-C17) + 0.0030965 CoA + 0.0030965 Co2+ + 0.025011 core oligosaccharide lipid A + 0.084104 CTP + 0.0030965 Cu2+ + 0.076147 L-cysteine + 0.013713 dATP + 0.018326 dCTP + 0.018326 dGTP + DNA replication + 0.02504 dTDP-L-rhamnose + 0.013713 dTTP + 0.0030965 FAD + 0.0030965 Fe2+ + 0.0030965 Fe3+ + 0.21909 L-glutamine + 0.21909 L-glutamate + 0.50987 Glycine + 0.0030965 Reduced glutathione + 0.13541 GTP + 35.5403 H2O + 0.079264 L-histidine + 0.2418 L-isoleucine + 0.0030965 potassium + 0.02504 KDO(2)-lipid IV(A) with laurate + 0.37539 L-leucine + 0.28544 L-lysine + 0.1278 L-methionine + 0.0030965 magnesium + 0.0030965 Mn2+ + 0.0030965 Menaquinone 8 + 0.0030965 NAD+ + 0.0030965 NADP+ + 0.010648 phosphatidylethanolamine (dioctadecanoyl, n-C18:0) + 0.010648 Phosphatidylethanolamine (14-methyl-hexadecanoyl, anteiso-C17) + 0.010648 Phosphatidylethanolamine (15-methyl-hexadecanoyl, iso-C17) + 0.010648 Phosphatidylglycerol (dioctadecanoyl, n-C18:0) + 0.010648 Phosphatidylglycerol (14-methyl-hexadecanoyl, anteiso-C17) + 0.010648 Phosphatidylglycerol (15-methyl-hexadecanoyl, iso-C17) + 0.15452 L-phenylalanine + 0.0030965 Protoheme + 0.18435 L-proline + Protein biosynthesis + 0.0030965 Putrescine + 0.0030965 Pyridoxal 5-phosphate + 0.0030965 Ubiquinone-8 + 0.0030965 Riboflavin + RNA transcription + 0.17946 L-serine + 0.0030965 Siroheme + 0.0030965 sulfate + 0.0030965 Spermidine + 0.0030965 5,6,7,8-Tetrahydrofolate + 0.0030965 Thiamine diphosphate + 0.21107 L-threonine + 0.047202 L-tryptophan + 0.12068 L-tyrosine + 0.025011 Undecaprenyl diphosphate + 0.090832 UTP + 0.35223 L-valine + 0.0030965 Zinc → 0.025011 Peptidoglycan polymer (n-1 subunits) + 40 ADP + 0.0030965 apoprotein + Produced biomass + 0.0030965 Cobinamide + 0.0030965 5,6-Dimethylbenzimidazole + 40 H+ + 39.9969 phosphate + 0.4846 Diphosphate | cytoplasm | - | - | -